One subsystem of Path2Models BMID000000140793, a genome-scale metabolic model of Methylibium petroleiphilum (strain PM1): 10 reactions and 21 genes.
The model assigns no subsystems; reactions are grouped by the KEGG pathway of their KEGG reaction, so a group may be only a fragment of its pathway. Arrows are two-way because the pipeline did not curate directions.

1. (S)-3-Hydroxybutanoyl-CoA hydro-lyase, EC 4.2.1.-, 4.2.1.116, 4.2.1.17, 4.2.1.55
   H2O + crotonoyl-CoA(4-) ⇌ (S)-3-hydroxybutanoyl-CoA(4-)  (intracellular)
   Genes: Mpe_A0597 or Mpe_A2659 or MetaCyc_GHBE_3723_MONOMER

2. (S)-3-Hydroxybutanoyl-CoA:NAD+ oxidoreductase, EC 1.1.1.157, 1.1.1.211, 1.1.1.35
   H(+) + NADH(2-) + acetoacetyl-CoA(4-) ⇌ (S)-3-hydroxybutanoyl-CoA(4-) + NAD(+)  (intracellular)
   Genes: Mpe_A0417 or Mpe_A1775 or Mpe_A0880 or Mpe_A0900 or Mpe_B0547

3. 4-Trimethylammoniobutanal:NAD+ 1-oxidoreductase, EC 1.2.1.3, 1.2.1.47
   H2O + NAD(+) + 4-trimethylammoniobutanal ⇌ 2 H(+) + NADH(2-) + 4-(trimethylammonio)butanoate  (intracellular)
   Genes: Mpe_A0599 or Mpe_A2577

4. Butanoyl-CoA:(acceptor) 2,3-oxidoreductase, EC 1.3.1.44, 1.3.8.1, 1.3.99.2
   H(+) + NADH(2-) + crotonoyl-CoA(4-) ⇌ butanoyl-CoA + NAD(+)  (intracellular)
   Genes: Mpe_A1777 or Mpe_A1953

5. Acetyl-CoA:acetyl-CoA C-acetyltransferase, EC 2.3.1.16, 2.3.1.9
   CoA + acetoacetyl-CoA(4-) ⇌ 2 acetyl-CoA(4-)  (intracellular)
   Genes: Mpe_A1536 or Mpe_A1776 or Mpe_A1869 or Mpe_A3367

6. L-2-aminoadipate:2-oxoglutarate aminotransferase, EC 2.6.1.39
   2-oxoglutarate + L-2-aminoadipate ⇌ 2-oxoadipate(2-) + L-glutamate  (intracellular)
   Genes: Mpe_A0186

7. 2-Oxoadipate:lipoamde 2-oxidoreductase(decarboxylating and acceptor-succinylating), EC 1.2.4.2
   2 H(+) + 2-oxoadipate(2-) + Enzyme N6-(lipoyl)lysine ⇌ CO(2) + [Dihydrolipoyllysine-residue succinyltransferase] S-glutaryldihydrolipoyllysine  (intracellular)
   Genes: Mpe_A2013

8. Glutaryl-CoA:dihydrolipoamide S-succinyltransferase, EC 2.3.1.61
   dihydrolipoylprotein + glutaryl-CoA(5-) ⇌ CoA + [Dihydrolipoyllysine-residue succinyltransferase] S-glutaryldihydrolipoyllysine  (intracellular)
   Genes: Mpe_A2012

9. Glutaryl-CoA:(acceptor) 2,3-oxidoreductase (decarboxylating), EC 1.3.8.6, 1.3.99.7
   CO(2) + crotonoyl-CoA(4-) + a reduced electron-transfer flavoprotein ⇌ Electron-transferring flavoprotein + glutaryl-CoA(5-)  (intracellular)
   Genes: Mpe_A3170

10. D-Lysine:2-oxocarboxylate aminotransferase, EC 2.6.1.21
   a 2-oxocarboxylate + D-lysinium(1+) ⇌ a D-amino acid + 6-amino-2-oxohexanoic acid zwitterion  (intracellular)
   Genes: Mpe_A0312

Genes: Mpe_A0417, Mpe_A1775, Mpe_A0880, Mpe_A0900, Mpe_B0547, Mpe_A0597, Mpe_A2659, MetaCyc_GHBE_3723_MONOMER, Mpe_A1536, Mpe_A1776, Mpe_A1869, Mpe_A3367, Mpe_A0186, Mpe_A0312, Mpe_A2013, Mpe_A3170, Mpe_A0599, Mpe_A2577, Mpe_A2012, Mpe_A1777, Mpe_A1953

Subsystem: Lysine degradation